Cardiolipin Biosynthesis CL(14:0/19:0/i-21:0/i-22:0) (SMP0201573, PW203266)

Organism: Homo sapiens
Category: Metabolite Pathway / Metabolic

Summary
Cardiolipin (CL) is an important component of the inner mitochondrial membrane where it constitutes about 20% of the total lipid composition. It is essential for the optimal function of numerous enzymes that are involved in mitochondrial energy metabolism (Wikipedia). Cardiolipin biosynthesis occurs mainly in the mitochondria, but there also exists an alternative synthesis route for CDP-diacylglycerol that takes place in the endoplasmic reticulum. This second route may supplement this pathway. All membrane-localized enzymes are coloured dark green in the image. First, dihydroxyacetone phosphate (or glycerone phosphate) from glycolysis is used by the cytosolic enzyme glycerol-3-phosphate dehydrogenase [NAD(+)] to synthesize sn-glycerol 3-phosphate. Second, the mitochondrial outer membrane enzyme glycerol-3-phosphate acyltransferase esterifies an acyl-group to the sn-1 position of sn-glycerol 3-phosphate to form 1-acyl-sn-glycerol 3-phosphate (lysophosphatidic acid or LPA). Third, the enzyme 1-acyl-sn-glycerol-3-phosphate acyltransferase converts LPA into phosphatidic acid (PA or 1,2-diacyl-sn-glycerol 3-phosphate) by esterifying an acyl-group to the sn-2 position of the glycerol backbone. PA is then transferred to the inner mitochondrial membrane to continue cardiolipin synthesis. Fourth, magnesium-dependent phosphatidate cytidylyltransferase catalyzes the conversion of PA into CDP-diacylglycerol. Fifth, CDP-diacylglycerol--glycerol-3-phosphate 3-phosphatidyltransferase synthesizes phosphatidylglycerophosphate (PGP). Sixth, phosphatidylglycerophosphatase and protein-tyrosine phosphatase dephosphorylates PGP to form phosphatidylglycerol (PG). Last, cardiolipin synthase catalyzes the synthesis of cardiolipin by transferring a phosphatidyl group from a second CDP-diacylglycerol to PG. It requires a divalent metal cation cofactor.

Reactions among these elements
1. Dihydroxyacetone phosphate + NADH => Glycerol 3-phosphate + NAD; enzyme: Glycerol-3-phosphate dehydrogenase [NAD(+)], cytoplasmic (GPD1)
2. Tetradecanoyl-CoA  + Glycerol 3-phosphate => Coenzyme A + LysoPA(14:0/0:0); enzyme: Glycerol-3-phosphate acyltransferase (GPAM), glycerol-3-phosphate acyltransferase

Proteins
Glycerol-3-phosphate dehydrogenase [NAD(+)], cytoplasmic (GPD1, P21695); 1-Acyl-sn-glycerol-3-phosphate acyltransferase epsilon (AGPAT5, Q9NUQ2); Phosphatidate cytidylyltransferase 2 (CDS2, O95674); CDP-diacylglycerol--glycerol-3-phosphate 3-phosphatidyltransferase, mitochondrial (PGS1, Q32NB8); Phosphatidylglycerophosphatase and protein-tyrosine phosphatase 1 (PTPMT1, Q8WUK0); Cardiolipin synthase (CRLS1, Q9UJA2); Glycerol-3-phosphate acyltransferase

Genes in the diagram
GPAM

Metabolites
CDP-DG(i-21:0/i-22:0); Coenzyme A; Cytidine monophosphate; Cytidine triphosphate; Dihydroxyacetone phosphate; Glycerol 3-phosphate; Hydrogen Ion; LysoPA(14:0/0:0); NAD; NADH; Nonadecanoyl-CoA; PG(16:0/16:0); PGP(14:0/19:0); Phosphate; Pyrophosphate; Tetradecanoyl-CoA ; Water

References
PMID 16678169, PMID 21173190, PMID 22409430, PMID 18238778, PMID 16460752, PMID 24549054, PMID 7772607, PMID 14702039, PMID 17974005